One subsystem of Path2Models BMID000000141683, a genome-scale metabolic model of Flavobacterium indicum (strain DSM 17447 / CIP 109464 / GPTSA100-9): 2 reactions and 2 genes.
The model assigns no subsystems; reactions are grouped by the KEGG pathway of their KEGG reaction, so a group may be only a fragment of its pathway. Arrows are two-way because the pipeline did not curate directions.

1. D-alanine:D-alanine ligase (ADP-forming), EC 6.3.2.4
   H(+) + D-alanyl-D-alanine + ADP + phosphate <=> 2 D-alanine zwitterion + ATP  (intracellular)
   Genes: KQS_06375

2. alanine racemase, EC 5.1.1.1
   D-alanine zwitterion <=> L-alanine zwitterion  (intracellular)
   Genes: KQS_01200

Subsystem: D-Alanine metabolism